AGORA2 Lactobacillus plantarum subsp plantarum NC8: Cell wall biosynthesis
Organism: Lactobacillus plantarum subsp plantarum NC8
61 reactions and 54 genes.
Reactions are grouped by the subsystem they have in other AGORA2 strains.

reaction | equation | compartment | EC | gene rule | PMID
N-acetylmuramoyl-L-alanine amidase | N-Acetyl-D-muramoyl-L-alanine + Water -> N-Acetyl-D-muramoate + L-alanine | cytoplasm | 3.5.1.28 | C7M33_RS03390 [WP_003644790.1] | -
UDP-N-acetylmuramoyl-L-alanine synthetase | L-alanine + ATP + UDP-N-acetylmuramate -> ADP + proton + hydrogenphosphate + UDP-N-acetylmuramoyl-L-alanine | cytoplasm | 6.3.2.8 | NC8_RS09070 | -
UDP-N-acetylmuramoyl-L-alanyl-D-glutamate synthetase | ATP + D-Glutamate + UDP-N-acetylmuramoyl-L-alanine -> ADP + proton + hydrogenphosphate + UDP-N-acetylmuramoyl-L-alanyl-D-glutamate | cytoplasm | 6.3.2.9 | murD [WP_003644611.1] or NC8_RS12200 | -
UDP-N-acetylmuramoyl-L-alanyl-D-glutamate:L-lysine ligase | ATP + L-lysine + UDP-N-acetylmuramoyl-L-alanyl-D-glutamate <-> ADP + proton + hydrogenphosphate + UDP-N-acetylmuramoyl-L-alanyl-alpha-D-glutamyl-L-lysine | cytoplasm | - | NC8_RS09380 or WP_003640322.1 | -
UDP-N-acetylmuramoyl-L-alanyl-D-glutamyl-meso-2,6-diaminopimelate synthetase | meso-2,6-Diaminoheptanedioate + ATP + UDP-N-acetylmuramoyl-L-alanyl-D-glutamate -> ADP + proton + hydrogenphosphate + UDP-N-acetylmuramoyl-L-alanyl-D-gamma-glutamyl-meso-2,6-diaminopimelate | cytoplasm | 6.3.2.13 | NC8_RS07045 | -
UDP-N-acetylmuramoyl-L-alanyl-D-glutamyl-meso-2,6-diaminopimeloyl-D-alanyl-D-alanine synthetase | D-Alanyl-D-alanine + ATP + UDP-N-acetylmuramoyl-L-alanyl-D-gamma-glutamyl-meso-2,6-diaminopimelate -> ADP + proton + hydrogenphosphate + UDP-N-acetylmuramoyl-L-alanyl-D-glutamyl-meso-2,6-diaminopimeloyl-D-alanyl-D-alanine | cytoplasm | 6.3.2.15 | - | -
phospho-N-acetylmuramoyl-pentapeptide-transferase (meso-2,6-diaminopimelate) | Undecaprenyl phosphate + UDP-N-acetylmuramoyl-L-alanyl-D-glutamyl-meso-2,6-diaminopimeloyl-D-alanyl-D-alanine -> Undecaprenyl-diphospho-N-acetylmuramoyl-L-alanyl-D-glutamyl-meso-2,6-diaminopimeloyl-D-alanyl-D-alanine + UMP | cytoplasm | 2.7.8.13 | WP_003640859.1 or NC8_RS12205 | -
UDP-N-acetylglucosamine-N-acetylmuramyl-(pentapeptide)pyrophosphoryl-undecaprenol N-acetylglucosamine transferase | UDP-N-acetyl-alpha-D-glucosamine(2-) + Undecaprenyl-diphospho-N-acetylmuramoyl-L-alanyl-D-glutamyl-meso-2,6-diaminopimeloyl-D-alanyl-D-alanine -> proton + Undecaprenyl-diphospho-N-acetylmuramoyl-(N-acetylglucosamine)-L-ala-D-glu-meso-2,6-diaminopimeloyl-D-ala-D-ala + UDP | cytoplasm | 2.4.1.227 | WP_003640857.1 or NC8_RS12195 or WP_003641652.1 | -
glutamine synthetase (uaagmda) | ATP + Ammonium + Undecaprenyl-diphospho-N-acetylmuramoyl-(N-acetylglucosamine)-L-ala-D-glu-meso-2,6-diaminopimeloyl-D-ala-D-ala -> ADP + proton + hydrogenphosphate + Undecaprenyl-diphospho-N-acetylmuramoyl-(N-acetylglucosamine)-L-alanyl-D-glutaminyl-meso-2,6-diaminopimeloyl-D-alanyl-D-alanine | cytoplasm | 6.3.1.2 | NC8_RS09430 | -
Peptidoglycan subunit synthesis | Peptidoglycan polymer (n-1 subunits) + proton + Undecaprenyl-diphospho-N-acetylmuramoyl-(N-acetylglucosamine)-L-ala-D-glu-meso-2,6-diaminopimeloyl-D-ala-D-ala -> Peptidoglycan polymer (n subunits) + Carbon dioxide + Undecaprenyl diphosphate | cytoplasm | - | NC8_RS10150 or NC8_RS08825 | -
undecaprenyl-diphosphatase | Water + Undecaprenyl diphosphate -> proton + hydrogenphosphate + Undecaprenyl phosphate | cytoplasm | 3.6.1.27 | C7M33_RS05170 [WP_003642994.1] or NC8_RS01685 | -
UDP-N-acetylglucosamine:undecaprenylphosphate N-acetylglucosamine -1-phosphate transferase | UDP-N-acetyl-alpha-D-glucosamine(2-) + Undecaprenyl phosphate -> UMP + Undecaprenyl diphospho N-acetyl-glucosamine | cytoplasm | 2.7.8.33 | NC8_RS06000 | -
Minor teichoic acid synthesis (n=30) | Water + 30 UDP-N-acetyl-D-galactosamine(2-) + 30 UDPglucose <-> minor teichoic acid (acetylgalactosamine glucose phosphate, n=30) + 30 UDP + 30 UMP | cytoplasm | - | - | -
phospho-N-acetylmuramoyl-pentapeptide-transferase (gamma-glutamate) | UDP-N-acetylmuramoyl-L-alanyl-gamma-D-glutamyl-L-lysyl-D-alanyl-D-alanine + Undecaprenyl phosphate -> Undecaprenyl-diphospho-N-acetylmuramoyl-L-alanyl-gamma-D-glutamyl-L-lysyl-D-alanyl-D-alanine + UMP | cytoplasm | 2.7.8.13 | WP_003640859.1 or NC8_RS12205 | -
UDP-N-acetylglucosamine-N-acetylmuramyl-(pentapeptide)pyrophosphoryl-undecaprenol N-acetylglucosamine transferase | Undecaprenyl-diphospho-N-acetylmuramoyl-L-alanyl-gamma-D-glutamyl-L-lysyl-D-alanyl-D-alanine + UDP-N-acetyl-alpha-D-glucosamine(2-) -> proton + Undecaprenyl-diphospho-N-acetylmuramoyl-(N-acetylglucosamine)-L-alanyl-gamma-D-glutamyl-L-lysyl-D-alanyl-D-alanine + UDP | cytoplasm | 2.4.1.227 | WP_003640857.1 or NC8_RS12195 or WP_003641652.1 | -
glutamine synthetase (uaaGgla) | ATP + Ammonium + Undecaprenyl-diphospho-N-acetylmuramoyl-(N-acetylglucosamine)-L-alanyl-gamma-D-glutamyl-L-lysyl-D-alanyl-D-alanine -> ADP + proton + hydrogenphosphate + Undecaprenyl-diphospho-N-acetylmuramoyl-(N-acetylglucosamine)-L-alanyl-D-isoglutaminyl-L-lysyl-D-alanyl-D-alanine | cytoplasm | 6.3.1.2 | NC8_RS09430 | -
Teichoic acid D-alanine substituted export | Peptidoglycan polymer (n-1 subunits) + Prenol-45n teichoic acid-alanine substituted <-> glycerol teichoic acid (n=45), linked, D-ala substituted + Undecaprenyl phosphate | cytoplasm | - | NC8_RS04370 and NC8_RS04375 | -
Teichoic acid glucose substituted export | Peptidoglycan polymer (n-1 subunits) + Prenol-45n teichoic acid-glucose substituted <-> glycerol teichoic acid (n=45), linked, glucose substituted + Undecaprenyl phosphate | cytoplasm | - | NC8_RS04375 and NC8_RS04370 | -
Teichoic acid unsubstituted export | Peptidoglycan polymer (n-1 subunits) + Prenol-45n teichoic acid <-> glycerol teichoic acid (n=45), linked, unsubstituted + Undecaprenyl phosphate | cytoplasm | - | NC8_RS04375 and NC8_RS04370 | -
R07384 | CMP + 2 proton + Plasmenylethanolamine <-> 1-Alkenyl-2-acylglycerol + CDP-ethanolamine(1-) | cytoplasm | - | NC8_RS12205 or WP_003640859.1 | -
CDP-glycerol polyglycerophosphate glycerophosphotransferase | N-Acetyl-beta-D-mannosaminyl-1,4-N-acetyl-D- glucosaminyldiphosphoundecaprenol + 45 CDPglycerol <-> 45 CMP + 45 proton + Prenol-45n teichoic acid | cytoplasm | - | NC8_RS11085 and unknown gene | -
D-alanine-polyphosphoribitol ligase | 45 D-alanine + 45 ATP + Prenol-45n teichoic acid -> 45 AMP + 45 Water + 45 Diphosphate + Prenol-45n teichoic acid-alanine substituted | cytoplasm | - | (dltC [WP_003640705.1] or NC8_RS08800 or WP_003643114.1 or NC8_RS11190) and NC8_RS11195 and NC8_RS11200 and NC8_RS11185 | -
Polyglycerol-phosphate alpha-glucosyltransferase | Prenol-45n teichoic acid + 45 UDPglucose <-> 45 proton + Prenol-45n teichoic acid-glucose substituted + 45 UDP | cytoplasm | - | NC8_RS08460 or NC8_RS13215 or NC8_RS14525 or WP_003644219.1 or NC8_RS08420 or NC8_RS14530 or WP_003642120.1 or C7M33_RS11835 [WP_003644227.1] or NC8_RS08455 or C7M33_RS01685 [WP_003642762.1] or WP_003644226.1 or NC8_RS08450 or WP_003642121.1 | -
Ethanolamine ammonia-lyase | Ethanolamine -> Acetaldehyde + Ammonium | cytoplasm | 4.3.1.7 | purB [WP_003642490.1] or NC8_RS01235 | -
glucosamine-1-phosphate N-acetyltransferase | Acetyl-CoA + D-Glucosamine 1-phosphate -> N-Acetyl-D-glucosamine 1-phosphate + Coenzyme A + proton | cytoplasm | 2.3.1.157 | 1036177.3.1019_5_4.peg | -
glutamine synthetase (uaaAgld) | ATP + Ammonium + Undecaprenyl-diphospho-N-acetylmuramoyl-(N-acetylglucosamine)-L-alanyl-D-glutamyl-L-lysyl-D-alanyl-D-alanine -> ADP + proton + hydrogenphosphate + Undecaprenyl-diphospho-N-acetylmuramoyl-(N-acetylglucosamine)-L-alanyl-D-glutaminyl-L-lysyl-D-alanyl-D-alanine | cytoplasm | 6.3.1.2 | NC8_RS09430 | -
Hexadecanoyl(palmitoyl)-glycerol-3-phosphate O-acyltransferase | Glycerol 3-phosphate + fa6coa,Iso-C16:0 CoA Isohexadecanoyl-CoA <-> 1-hexadecanoyl-sn-glycerol 3-phosphate + Coenzyme A | cytoplasm | - | WP_024272607.1 or (NC8_RS09640 and NC8_RS10500) | -
phosphoglucosamine mutase | D-Glucosamine 1-phosphate <-> D-Glucosamine 6-phosphate | cytoplasm | 5.4.2.10 | 1036177.3.1314_3.peg | -
Stearoyl-glycerol-3-phosphate O-acyltransferase | Glycerol 3-phosphate + Stearoyl-CoA (n-C18:0CoA) -> 1-octadecanoyl-sn-glycerol 3-phosphate + Coenzyme A | cytoplasm | - | WP_024272607.1 or (NC8_RS09640 and NC8_RS10500) | -
Tetradecanoyl-CoA(myristoyl)-glycerol-3-phosphate O-acyltransferase | Glycerol 3-phosphate + Tetradecanoyl-CoA (n-C14:0CoA) <-> 1-tetradecanoyl-sn-glycerol 3-phosphate + Coenzyme A | cytoplasm | - | WP_024272607.1 or (NC8_RS09640 and NC8_RS10500) | -
DTDP-4-Dehydrorhamnose 3, 5-Epimerase | dTDP-4-dehydro-6-deoxy-alpha-D-glucose(2-) -> dTDP-4-dehydro-6-deoxy-L-mannose(2-) | cytoplasm | 5.1.3.13 | WP_003644155.1 or NC8_RS07890 | -
Myristoyl-lipoteichoic acid synthesis n=24 linked glucose substituted | Myristoyllipoteichoic acid (n=24), linked, unsubstituted + 24 UDPglucose <-> 24 proton + Myristoyllipoteichoic acid (n=24), linked, glucose substituted + 24 UDP | cytoplasm | - | WP_003642120.1 or NC8_RS14530 or NC8_RS08450 or WP_003644226.1 or WP_003642121.1 or NC8_RS08455 or C7M33_RS01685 [WP_003642762.1] or C7M33_RS11835 [WP_003644227.1] or WP_003644219.1 or NC8_RS13215 or NC8_RS14525 or NC8_RS08460 or NC8_RS08420 | -
Palmitoyl-lipoteichoic acid synthesis n=24 linked glucose substituted | Palmitoyllipoteichoic acid (n=24), linked, unsubstituted + 24 UDPglucose <-> 24 proton + Palmitoyllipoteichoic acid (n=24), linked, glucose substituted + 24 UDP | cytoplasm | - | WP_003642120.1 or NC8_RS14530 or NC8_RS08450 or WP_003644226.1 or WP_003642121.1 or C7M33_RS11835 [WP_003644227.1] or NC8_RS08455 or C7M33_RS01685 [WP_003642762.1] or WP_003644219.1 or NC8_RS08460 or NC8_RS14525 or NC8_RS13215 or NC8_RS08420 | -
Stearoyl-lipoteichoic acsd synthesis n=24 linked glucose substituted | Stearoyllipoteichoic acid (n=24), linked, unsubstituted + 24 UDPglucose <-> 24 proton + Stearoyllipoteichoic acid (n=24), linked, glucose substituted + 24 UDP | cytoplasm | - | NC8_RS08420 or WP_003644219.1 or NC8_RS08460 or NC8_RS13215 or NC8_RS14525 or WP_003644226.1 or WP_003642121.1 or NC8_RS08450 or C7M33_RS11835 [WP_003644227.1] or NC8_RS08455 or C7M33_RS01685 [WP_003642762.1] or WP_003642120.1 or NC8_RS14530 | -
Anteisopentadecanoyl-lipoteichoic acid synthesis n=24 linked glucose substituted | Anteisopentadecanoyllipoteichoic acid (n=24), linked, unsubstituted + 24 UDPglucose <-> Anteisopentadecanoyllipoteichoic acid (n=24), linked, glucose substituted + 24 proton + 24 UDP | cytoplasm | - | NC8_RS13215 or NC8_RS14525 or NC8_RS08460 or WP_003644219.1 or NC8_RS08420 or NC8_RS14530 or WP_003642120.1 or C7M33_RS01685 [WP_003642762.1] or NC8_RS08455 or C7M33_RS11835 [WP_003644227.1] or WP_003642121.1 or WP_003644226.1 or NC8_RS08450 | -
Anteisoheptadecanoyl-lipoteichoic acid synthesis n=24 linked glucose substituted | Anteisoheptadecanoyllipoteichoic acid (n=24), linked, unsubstituted + 24 UDPglucose <-> Anteisoheptadecanoyllipoteichoic acid (n=24), linked, glucose substituted + 24 proton + 24 UDP | cytoplasm | - | NC8_RS08420 or WP_003644219.1 or NC8_RS14525 or NC8_RS13215 or NC8_RS08460 or WP_003644226.1 or WP_003642121.1 or NC8_RS08450 or NC8_RS08455 or C7M33_RS01685 [WP_003642762.1] or C7M33_RS11835 [WP_003644227.1] or WP_003642120.1 or NC8_RS14530 | -
Isotetradecanoyl-lipoteichoic acid synthesis n=24 linked glucose substituted | Isotetradecanoyllipoteichoic acid (n=24), linked, unsubstituted + 24 UDPglucose <-> 24 proton + Isotetradecanoyllipoteichoic acid (n=24), linked, glucose substituted + 24 UDP | cytoplasm | - | NC8_RS08420 or NC8_RS08460 or NC8_RS13215 or NC8_RS14525 or WP_003644219.1 or C7M33_RS11835 [WP_003644227.1] or C7M33_RS01685 [WP_003642762.1] or NC8_RS08455 or WP_003644226.1 or WP_003642121.1 or NC8_RS08450 or NC8_RS14530 or WP_003642120.1 | -
Isopentadecanoyl-lipoteichoic acid synthesis n=24 linked glucose substituted | Isopentadecanoyllipoteichoic acid (n=24), linked, unsubstituted + 24 UDPglucose <-> 24 proton + Isopentadecanoyllipoteichoic acid (n=24), linked, glucose substituted + 24 UDP | cytoplasm | - | NC8_RS14530 or WP_003642120.1 or NC8_RS08455 or C7M33_RS01685 [WP_003642762.1] or C7M33_RS11835 [WP_003644227.1] or NC8_RS08450 or WP_003644226.1 or WP_003642121.1 or NC8_RS14525 or NC8_RS13215 or NC8_RS08460 or WP_003644219.1 or NC8_RS08420 | -
Isohexadecanoyl-lipoteichoic acid synthesis n=24 linked glucose substituted | Isohexadecanoyllipoteichoic acid (n=24), linked, unsubstituted + 24 UDPglucose <-> 24 proton + Isohexadecanoyllipoteichoic acid (n=24), linked, glucose substituted + 24 UDP | cytoplasm | - | NC8_RS14530 or WP_003642120.1 or C7M33_RS11835 [WP_003644227.1] or C7M33_RS01685 [WP_003642762.1] or NC8_RS08455 or WP_003644226.1 or NC8_RS08450 or WP_003642121.1 or NC8_RS08460 or NC8_RS14525 or NC8_RS13215 or WP_003644219.1 or NC8_RS08420 | -
Isoheptadecanoyl-lipoteichoic acid synthesis n=24 linked glucose substituted | Isoheptadecanoyllipoteichoic acid (n=24), linked, unsubstituted + 24 UDPglucose <-> 24 proton + Isoheptadecanoyllipoteichoic acid (n=24), linked, glucose substituted + 24 UDP | cytoplasm | - | WP_003644219.1 or NC8_RS13215 or NC8_RS14525 or NC8_RS08460 or NC8_RS08420 or WP_003642120.1 or NC8_RS14530 or NC8_RS08450 or WP_003644226.1 or WP_003642121.1 or NC8_RS08455 or C7M33_RS01685 [WP_003642762.1] or C7M33_RS11835 [WP_003644227.1] | -
Myristoyl-lipoteichoic acid synthesis n=24 unlinked D-alanine substituted | 24 D-alanine + 24 ATP + Myristoyllipoteichoic acid (n=24), linked, unsubstituted -> 24 AMP + 24 Water + Myristoyllipoteichoic acid (n=24), linked, D-alanine substituted + 24 Diphosphate | cytoplasm | - | NC8_RS11185 | -
Palmitoyl-lipoteichoic acid synthesis n=24 unlinked D-alanine substituted | 24 D-alanine + 24 ATP + Palmitoyllipoteichoic acid (n=24), linked, unsubstituted -> 24 AMP + 24 Water + Palmitoyllipoteichoic acid (n=24), linked, D-alanine substituted + 24 Diphosphate | cytoplasm | - | NC8_RS11185 | -
Stearoyl-lipoteichoic acid synthesis n=24 unlinked D-alanine substituted | 24 D-alanine + 24 ATP + Stearoyllipoteichoic acid (n=24), linked, unsubstituted -> 24 AMP + 24 Water + 24 Diphosphate + Stearoyllipoteichoic acid (n=24), linked, D-alanine substituted | cytoplasm | - | NC8_RS11185 | -
Anteisopentadecanoyl-lipoteichoic acid synthesis n=24 unlinked D-alanine substituted | Anteisopentadecanoyllipoteichoic acid (n=24), linked, unsubstituted + 24 D-alanine + 24 ATP -> Anteisopentadecanoyllipoteichoic acid (n=24), linked, D-alanine substituted + 24 AMP + 24 Water + 24 Diphosphate | cytoplasm | - | NC8_RS11185 | -
Anteisoheptadecanoyl-lipoteichoic acid synthesis n=24 unlinked D-alanine substituted | Anteisoheptadecanoyllipoteichoic acid (n=24), linked, unsubstituted + 24 D-alanine + 24 ATP -> Anteisoheptadecanoyllipoteichoic acid (n=24), linked, D-alanine substituted + 24 AMP + 24 Water + 24 Diphosphate | cytoplasm | - | NC8_RS11185 | -
Isotetradecanoyl-lipoteichoic acid synthesis n=24 unlinked D-alanine substituted | 24 D-alanine + 24 ATP + Isotetradecanoyllipoteichoic acid (n=24), linked, unsubstituted -> 24 AMP + 24 Water + Isotetradecanoyllipoteichoic acid (n=24), linked, D-alanine substituted + 24 Diphosphate | cytoplasm | - | NC8_RS11185 | -
Isopentadecanoyl-lipoteichoic acid synthesis n=24 unlinked D-alanine substituted | 24 D-alanine + 24 ATP + Isopentadecanoyllipoteichoic acid (n=24), linked, unsubstituted -> 24 AMP + 24 Water + Isopentadecanoyllipoteichoic acid (n=24), linked, D-alanine substituted + 24 Diphosphate | cytoplasm | - | NC8_RS11185 | -
Isohexadecanoyl-lipoteichoic acid synthesis n=24 unlinked D-alanine substituted | 24 D-alanine + 24 ATP + Isohexadecanoyllipoteichoic acid (n=24), linked, unsubstituted -> 24 AMP + 24 Water + Isohexadecanoyllipoteichoic acid (n=24), linked, D-alanine substituted + 24 Diphosphate | cytoplasm | - | NC8_RS11185 | -
Isoheptadecanoyl-lipoteichoic acid synthesis n=24 unlinked D-alanine substituted | 24 D-alanine + 24 ATP + Isoheptadecanoyllipoteichoic acid (n=24), linked, unsubstituted -> 24 AMP + 24 Water + Isoheptadecanoyllipoteichoic acid (n=24), linked, D-alanine substituted + 24 Diphosphate | cytoplasm | - | NC8_RS11185 | -
myristoyl-lipoteichoic acid synthesis (n=24), linked, N-acetylglucosamine substituted | Myristoyllipoteichoic acid (n=24), linked, unsubstituted + 24 UDP-N-acetyl-alpha-D-glucosamine(2-) <-> 24 proton + Myristoyllipoteichoic acid (n=24), linked, N-acetyl-D-glucosamine + 24 UDP | cytoplasm | 2.7.8.- | NC8_RS06000 | -
palmitoyl-lipoteichoic acid synthesis (n=24), linked, N-acetylglucosamine substituted | Palmitoyllipoteichoic acid (n=24), linked, unsubstituted + 24 UDP-N-acetyl-alpha-D-glucosamine(2-) <-> 24 proton + Palmitoyllipoteichoic acid (n=24), linked, N-acetyl-D-glucosamine + 24 UDP | cytoplasm | 2.7.8.- | NC8_RS06000 | -
stearoyl-lipoteichoic acid synthesis (n=24), linked, N-acetylglucosamine substituted | Stearoyllipoteichoic acid (n=24), linked, unsubstituted + 24 UDP-N-acetyl-alpha-D-glucosamine(2-) <-> 24 proton + Stearoyllipoteichoic acid (n=24), linked, N-acetyl-D-glucosamine + 24 UDP | cytoplasm | 2.7.8.- | NC8_RS06000 | -
anteisopentadecanoyl-lipoteichoic acid synthesis (n=24), linked, N-acetylglucosamine substituted | Anteisopentadecanoyllipoteichoic acid (n=24), linked, unsubstituted + 24 UDP-N-acetyl-alpha-D-glucosamine(2-) <-> Anteisopentadecanoyllipoteichoic acid (n=24), linked, N-acetyl-D-glucosamine + 24 proton + 24 UDP | cytoplasm | 2.7.8.- | NC8_RS06000 | -
anteisoheptadecanoyl-lipoteichoic acid synthesis (n=24), linked, N-acetylglucosamine substituted | Anteisoheptadecanoyllipoteichoic acid (n=24), linked, unsubstituted + 24 UDP-N-acetyl-alpha-D-glucosamine(2-) <-> Anteisoheptadecanoyllipoteichoic acid (n=24), linked, N-acetyl-D-glucosamine + 24 proton + 24 UDP | cytoplasm | 2.7.8.- | NC8_RS06000 | -
isotetradecanoyl-lipoteichoic acid synthesis (n=24), linked, N-acetylglucosamine substituted | Isotetradecanoyllipoteichoic acid (n=24), linked, unsubstituted + 24 UDP-N-acetyl-alpha-D-glucosamine(2-) <-> 24 proton + Isotetradecanoyllipoteichoic acid (n=24), linked, N-acetyl-D-glucosamine + 24 UDP | cytoplasm | 2.7.8.- | NC8_RS06000 | -
isopentadecanoyl-lipoteichoic acid synthesis (n=24), linked, N-acetylglucosamine substituted | Isopentadecanoyllipoteichoic acid (n=24), linked, unsubstituted + 24 UDP-N-acetyl-alpha-D-glucosamine(2-) <-> 24 proton + Isopentadecanoyllipoteichoic acid (n=24), linked, N-acetyl-D-glucosamine + 24 UDP | cytoplasm | 2.7.8.- | NC8_RS06000 | -
isohexadecanoyl-lipoteichoic acid synthesis (n=24), linked, N-acetylglucosamine substituted | Isohexadecanoyllipoteichoic acid (n=24), linked, unsubstituted + 24 UDP-N-acetyl-alpha-D-glucosamine(2-) <-> 24 proton + Isohexadecanoyllipoteichoic acid (n=24), linked, N-acetyl-D-glucosamine + 24 UDP | cytoplasm | 2.7.8.- | NC8_RS06000 | -
isoheptadecanoyl-lipoteichoic acid synthesis (n=24), linked, N-acetylglucosamine substituted | Isoheptadecanoyllipoteichoic acid (n=24), linked, unsubstituted + 24 UDP-N-acetyl-alpha-D-glucosamine(2-) <-> 24 proton + Isoheptadecanoyllipoteichoic acid (n=24), linked, N-acetyl-D-glucosamine + 24 UDP | cytoplasm | 2.7.8.- | NC8_RS06000 | -
UDP-N-acetylenolpyruvoylglucosamine reductase | proton + Nicotinamide adenine dinucleotide phosphate - reduced + UDP-N-acetyl-3-O-(1-carboxyvinyl)-D-glucosamine -> Nicotinamide adenine dinucleotide phosphate + UDP-N-acetylmuramate | cytoplasm | 1.1.1.158 | murB [WP_003641067.1] or NC8_RS06385 | -
Undecaprenyl diphosphate synthase | Farnesyl diphosphate + 8 Isopentenyl diphosphate -> 8 Diphosphate + Undecaprenyl diphosphate | cytoplasm | 2.5.1.31 | NC8_RS11330 | -
URFGTT | 2-Octaprenyl-6-methoxy-1,4-benzoquinone + S-Adenosyl-L-methionine -> 2-Octaprenyl-3-methyl-6-methoxy-1,4-benzoquinone + S-Adenosyl-L-homocysteine + proton | cytoplasm | 2.1.1.- | 1036177.3.378_13.peg | -